One subsystem of AGORA2 Escherichia coli PA33, a genome-scale metabolic model of Escherichia coli PA33, version 2.01: 23 reactions and 17 genes.

1. Carbamoyl-Phosphate Synthase (Glutamine-Hydrolysing), EC 6.3.5.5
   2 ATP + L-glutamine + H2O + Bicarbonate -> 2 ADP + Carbamoyl phosphate + L-glutamate + 2 H+ + phosphate  (cytosol)
   Genes: 1005504.3.91_4.peg or 1005504.3.92_1.peg

2. aspartate carbamoyltransferase, EC 2.1.3.2
   L-aspartate + Carbamoyl phosphate -> N-Carbamoyl-L-aspartate + H+ + phosphate  (cytosol)
   Genes: 1005504.3.5062_5.peg

3. Dihydroorotase, EC 3.5.2.3
   (S)-dihydroorotate + H2O <-> N-Carbamoyl-L-aspartate + H+  (cytosol)
   Genes: 1005504.3.1410_6.peg

4. CTP Synthase (Glutamine), EC 6.3.4.2
   ATP + L-glutamine + H2O + UTP -> ADP + CTP + L-glutamate + 2 H+ + phosphate  (cytosol)
   Genes: 1005504.3.3490_19.peg

5. dihydoorotic acid dehydrogenase (quinone8), EC 1.3.5.2
   (S)-dihydroorotate + Ubiquinone-8 -> Orotate + Ubiquinol-8  (cytosol)
   Genes: 1005504.3.1098_12.peg

6. Orotidine-5-phosphate pyrophosphate phosphoribosyltransferase, EC 2.4.2.10
   Orotate + 5-Phospho-alpha-D-ribose 1-diphosphate -> Orotidine 5-phosphate + Diphosphate  (cytosol)
   Genes: 1005504.3.4400_13.peg

7. Orotidine-5-Phosphate Decarboxylase, EC 4.1.1.23
   H+ + Orotidine 5-phosphate -> CO2 + UMP  (cytosol)
   Genes: 1005504.3.1791_14.peg

8. dihydroorotic acid (menaquinone-8), EC 1.3.5.2
   (S)-dihydroorotate + Menaquinone 8 -> Menaquinol 8 + Orotate  (cytosol)
   Genes: 1005504.3.1098_12.peg

9. Uridine Kinase (ATP:Uridine), EC 2.7.1.213, 2.7.1.48
   ATP + Uridine -> ADP + H+ + UMP  (cytosol)
   Genes: ECPA33_RS11790

10. cytidine kinase (dCTP:Cytidine), EC 2.7.1.48
   Cytidine + dCTP -> CMP + dCDP + H+  (cytosol)
   Genes: ECPA33_RS11790

11. cytidine kinase (dUTP:Cytidine), EC 2.7.1.48
   Cytidine + dUTP -> CMP + dUDP + H+  (cytosol)
   Genes: ECPA33_RS11790

12. cytidine kinase (dATP:Cytidine), EC 2.7.1.48
   Cytidine + dATP -> CMP + dADP + H+  (cytosol)
   Genes: ECPA33_RS11790

13. cytidine kinase (dGTP:Cytidine), EC 2.7.1.48
   Cytidine + dGTP -> CMP + dGDP + H+  (cytosol)
   Genes: ECPA33_RS11790

14. cytidine kinase (dTTP:Cytidine), EC 2.7.1.48
   Cytidine + dTTP -> CMP + dTDP + H+  (cytosol)
   Genes: ECPA33_RS11790

15. uridine kinase (GTP:Uridine), EC 2.7.1.48
   GTP + Uridine -> GDP + H+ + UMP  (cytosol)
   Genes: ECPA33_RS11790

16. uridine kinase (ITP:Uridine), EC 2.7.1.48
   ITP(3-) + Uridine -> H+ + IDP(3-) + UMP  (cytosol)
   Genes: ECPA33_RS11790

17. uridine kinase (UTP:Uridine), EC 2.7.1.48
   Uridine + UTP -> H+ + UDP + UMP  (cytosol)
   Genes: ECPA33_RS11790

18. uridine kinase (dCTP:Uridine), EC 2.7.1.48
   dCTP + Uridine -> dCDP + H+ + UMP  (cytosol)
   Genes: ECPA33_RS11790

19. uridine kinase (dUTP:Uridine), EC 2.7.1.48
   dUTP + Uridine -> dUDP + H+ + UMP  (cytosol)
   Genes: ECPA33_RS11790

20. uridine kinase (dATP:Uridine), EC 2.7.1.48
   dATP + Uridine -> dADP + H+ + UMP  (cytosol)
   Genes: ECPA33_RS11790

21. uridine kinase (dGTP:Uridine), EC 2.7.1.48
   dGTP + Uridine -> dGDP + H+ + UMP  (cytosol)
   Genes: ECPA33_RS11790

22. uridine kinase (dTTP:Uridine), EC 2.7.1.48
   dTTP + Uridine -> dTDP + H+ + UMP  (cytosol)
   Genes: ECPA33_RS11790

23. yUMP synthetase, EC 4.2.1.70
   alpha-D-Ribose 5-phosphate + uracil <-> H2O + Pseudouridine 5-phosphate  (cytosol)
   Genes: (ECPA33_RS06345 and ECPA33_RS10455) or (ECPA33_RS11075 and ECPA33_RS24395 and ECPA33_RS09010 and ECPA33_RS16250 and ECPA33_RS18110 and ECPA33_RS17445)

Subsystem: Pyrimidine synthesis